superpathway of glucose and xylose degradation in an organism or community that the file does not name
Subsystem of output_orthofinder_from_CFT073 (PaulineGHG/aucomana), a genome-scale metabolic model of an organism or community that the file does not name. It holds 7 reactions and 14 genes.

reaction | equation | compartment | EC | gene rule | PMID
Enolase | 2-phospho-D-glycerate <-> H2O + phosphoenolpyruvate | cytosol | - | UTI89_C3148 | -
Pyruvate kinase I | H+ + phosphoenolpyruvate + ADP -> pyruvate + ATP | cytosol | - | (UTI89_C1868) or (UTI89_C2058) | -
D-lactate dehydrogenase | (R)-lactate + NAD+ <-> pyruvate + NADH + H+ | cytosol | - | (UTI89_C1623) or (UTI89_C2407) | -
Transketolase 1 | D-erythrose 4-phosphate + D-xylulose 5-phosphate <-> β-D-fructofuranose 6-phosphate + D-glyceraldehyde 3-phosphate | cytosol | - | (UTI89_C4400) or (UTI89_C3323) or (UTI89_C2789) | -
Glyceraldehyde 3-phosphate dehydrogenase A | D-glyceraldehyde 3-phosphate + phosphate + NAD+ <-> H+ + 3-phospho-D-glyceroyl phosphate + NADH | cytosol | - | (UTI89_C1638) or (UTI89_C1975) | -
Phosphoglycerate kinase | 3-phospho-D-glycerate + ATP <-> 3-phospho-D-glyceroyl phosphate + ADP | cytosol | - | UTI89_C3309 | -
Probable phosphoglycerate mutase 2 | 2-phospho-D-glycerate <-> 3-phospho-D-glycerate | cytosol | - | (UTI89_C4157) or (UTI89_C5168) or (UTI89_C0752) | -

Genes: UTI89_C3148, UTI89_C4400, UTI89_C3323, UTI89_C2789, UTI89_C4157, UTI89_C5168, UTI89_C0752, UTI89_C1623, UTI89_C2407, UTI89_C1638, UTI89_C1975, UTI89_C1868, UTI89_C2058, UTI89_C3309